KBase model GCF_000009845.1: Benzoate degradation
Organism: Onion yellows phytoplasma OY-M
3 reactions.
The model file names no subsystems; reactions are grouped by the subsystem or pathway that their identifiers have in BiGG, VMH, KEGG or MetaCyc, so a group may be only a fragment of its pathway.

1. 2-hydroxymuconate-semialdehyde formylhydrolase (rxn01896_c0), EC 3.7.1.9
   Formate + H+ + Oxopent-4-enoate -> H2O + 2-Hydroxymuconic semialdehyde  (cytosol)

2. Catechol:oxygen 2,3-oxidoreductase(decyclizing) (rxn00587_c0), EC 1.13.11.2
   H+ + 2-Hydroxymuconic semialdehyde -> O2 + Catechol  (cytosol)

3. 4-hydroxybenzoate,NADPH:oxygen oxidoreductase (3-hydroxylating) (rxn00962_c0), EC 1.14.13.2, 1.14.13.33
   H2O + NADP + Protocatechuate -> NADPH + O2 + H+ + 4-Hydroxybenzoate  (cytosol)